NAD metabolism in Bacteroides uniformis CL03T00C23
Subsystem of AGORA2 Bacteroides uniformis CL03T00C23, a genome-scale metabolic model of Bacteroides uniformis CL03T00C23, version 2.01. It holds 18 reactions and 25 genes.

1. L-aspartate oxidase (ASPO1), EC 1.4.3.16
   L-aspartate + H2O + O2 → Hydrogen peroxide + Ammonium + Oxaloacetate  (cytosol)
   Genes: HMPREF1072_RS06690 or nadB [WP_005825234.1]
   MetaNetX MNXR81763

2. L-aspartate oxidase (ASPO5), EC 1.4.3.16
   L-aspartate + Fumarate → H+ + Iminoaspartate + Succinate  (cytosol)

3. quinolinate synthase (QULNS), EC 4.1.99.-
   Dihydroxyacetone phosphate + Iminoaspartate → 2 H2O + phosphate + quinolinate(2-)  (cytosol)
   Genes: 997889.3.1370.peg
   MetaNetX MNXR84092

4. Nicotinate-Nucleotide Diphosphorylase (Carboxylating) (NNDPR), EC 2.4.2.19
   2 H+ + 5-Phospho-alpha-D-ribose 1-diphosphate + quinolinate(2-) → CO2 + Nicotinate D-ribonucleotide + Diphosphate  (cytosol)
   Genes: 997889.3.120.peg
   Rhea 12736; KEGG R03348; MetaNetX MNXR101980

5. Nicotinate-Nucleotide Adenylyltransferase (NNATr), EC 2.7.7.1, 2.7.7.18
   ATP + H+ + Nicotinate D-ribonucleotide → Deamino-NAD+ + Diphosphate  (cytosol)
   Genes: 997889.3.635_4.peg
   Rhea 22863; KEGG R03005; MetaNetX MNXR101978

6. NAD synthase (nh3) (NADS1), EC 6.3.1.5, 6.3.5.1
   ATP + Deamino-NAD+ + Ammonium → AMP + H+ + NAD+ + Diphosphate  (cytosol)
   Genes: 997889.3.3005.peg
   Rhea 21191; KEGG R00189; MetaNetX MNXR101897

7. NAD Synthase (Glutamine-Hydrolysing) (NADS2), EC 6.3.5.1
   ATP + Deamino-NAD+ + L-glutamine + H2O → AMP + L-glutamate + H+ + NAD+ + Diphosphate  (cytosol)
   Genes: HMPREF1072_RS14465 or WP_005835720.1
   Rhea 24387; KEGG R00257; MetaNetX MNXR97678

8. Nicotinate-nucleotide dimethylbenzimidazole phosphoribosyltransferase (NNDMBRT), EC 2.4.2.21
   5,6-Dimethylbenzimidazole + Nicotinate D-ribonucleotide → N1-(5-Phospho-alpha-D-ribosyl)-5,6-dimethylbenzimidazole + H+ + Nicotinate  (cytosol)
   Genes: HMPREF1072_RS17920 or WP_005836949.1
   MetaNetX MNXR3837

9. NAPRTase (NAPRT), EC 2.4.2.11
   H+ + Nicotinate + 5-Phospho-alpha-D-ribose 1-diphosphate → Nicotinate D-ribonucleotide + Diphosphate  (cytosol)
   Genes: pncB [WP_005829296.1] or HMPREF1072_RS17860
   MetaNetX MNXR101910

10. Nicotinate D-Ribonucleotide Phosphohydrolase (NT5C), EC 3.1.3.-, 3.1.3.5
   H2O + Nicotinate D-ribonucleotide → Nicotinate D-ribonucleoside + phosphate  (cytosol)
   Genes: HMPREF1072_RS14820 or HMPREF1072_RS09545 or WP_005834787.1 or HMPREF1072_RS09550
   Rhea 30938; KEGG R03346; MetaNetX MNXR102027

11. Nicotinate D-Ribonucleoside Kinase (NICRNS), EC 2.7.1.173
   ATP + Nicotinate D-ribonucleoside → ADP + H+ + Nicotinate D-ribonucleotide  (cytosol)
   Rhea 25571; KEGG R03347; MetaNetX MNXR101960

12. nucleotide phosphatase (NP1_r), EC 2.4.2.1
   H+ + Nicotinate + alpha-D-Ribose 1-phosphate ⇌ Nicotinate D-ribonucleoside + phosphate  (cytosol)
   Genes: (HMPREF1072_RS13900 or HMPREF1072_RS12675) or QWU49_RS09735 [WP_005835556.1]
   MetaNetX MNXR3856

13. L-aspartate oxidase (ASPO6), EC 1.4.3.16
   L-aspartate + O2 → Hydrogen peroxide + H+ + Iminoaspartate  (cytosol)
   Genes: 997889.3.1384.peg
   MetaNetX MNXR81767

14. NAD Kinase (NADK), EC 2.7.1.23
   ATP + NAD+ → ADP + H+ + NADP+  (cytosol)
   Genes: WP_034523248.1 or HMPREF1072_RS04260
   Rhea 18632; KEGG R00104; MetaNetX MNXR101882

15. NAD kinase (dTTP) (NADK2), EC 2.7.1.23
   dTTP + NAD+ → dTDP + H+ + NADP+  (cytosol)
   Genes: HMPREF1072_RS04260 or WP_034523248.1
   MetaNetX MNXR94325

16. nicotinamide-nucleotide adenylyltransferase (NMNAT), EC 2.7.7.1, 2.7.7.18
   ATP + H+ + NMN → NAD+ + Diphosphate  (cytosol)
   Genes: QWU49_RS05990 [WP_005824399.1] or HMPREF1072_RS03055
   Rhea 21363; KEGG R00137; MetaNetX MNXR95841

17. NMN phosphatase (NMNPH), EC 3.1.3.2
   ADP + H+ + NMN → ATP + N-Ribosylnicotinamide  (cytosol)
   Genes: HMPREF1072_RS08365
   MetaNetX MNXR4644

18. Purine-Nucleoside Phosphorylase (PNP), EC 2.4.2.-, 2.4.2.1
   phosphate + N-Ribosylnicotinamide ⇌ H+ + Nicotinamide + alpha-D-Ribose 1-phosphate  (cytosol)
   Genes: (HMPREF1072_RS13900 or HMPREF1072_RS12675) or QWU49_RS09735 [WP_005835556.1]
   KEGG R02294; MetaNetX MNXR103048

Genes: HMPREF1072_RS06690, nadB, 997889.3.1384.peg, WP_034523248.1, HMPREF1072_RS04260, 997889.3.3005.peg, HMPREF1072_RS14465, WP_005835720.1, pncB, HMPREF1072_RS17860, QWU49_RS05990, HMPREF1072_RS03055, HMPREF1072_RS08365, 997889.3.635_4.peg, HMPREF1072_RS17920, WP_005836949.1, 997889.3.120.peg, HMPREF1072_RS13900, HMPREF1072_RS12675, QWU49_RS09735, HMPREF1072_RS14820, HMPREF1072_RS09545, WP_005834787.1, HMPREF1072_RS09550, 997889.3.1370.peg